Lactobacillus agilis strain UMNLA3 (Tjmoutinho/Lactobacillus): Streptomycin biosynthesis
Organism: Ligilactobacillus agilis
7 reactions and 9 genes.
The model file names no subsystems; reactions are grouped by the subsystem or pathway that their identifiers have in BiGG, VMH, KEGG or MetaCyc, so a group may be only a fragment of its pathway.

1. dTTP:alpha-D-glucose-1-phosphate thymidylyltransferase, EC 2.7.7.24
   Glucose-1-phosphate + TTP <-> PPi + dTDPglucose  (cytosol)
   Genes: 1601_._17_._peg_._1422

2. dTDPglucose 4,6-hydro-lyase, EC 4.2.1.46
   dTDPglucose -> H2O + dTDP-4-oxo-6-deoxy-D-glucose  (cytosol)
   Genes: 1601_._17_._peg_._1420 or 1601_._17_._peg_._2064

3. dTDP-4-dehydro-6-deoxy-D-glucose 3,5-epimerase, EC 5.1.3.13
   dTDP-4-oxo-6-deoxy-D-glucose <-> dTDP-4-oxo-L-rhamnose  (cytosol)
   Genes: 1601_._17_._peg_._1421

4. dTDP-6-deoxy-L-mannose:NADP+ 4-oxidoreductase, EC 1.1.1.133
   NADP + dTDP-rhamnose <-> NADPH + H+ + dTDP-4-oxo-L-rhamnose  (cytosol)
   Genes: 1601_._17_._peg_._1419 or 1601_._17_._peg_._1419

5. 1D-myo-Inositol 3-phosphate phosphohydrolase, EC 3.1.3.25
   H2O + Inositol 3-phosphate -> Phosphate + L-Inositol  (cytosol)
   Genes: 1601_._17_._peg_._958

6. ATP:streptomycin 6-phosphotransferase, EC 2.7.1.72
   ATP + Streptomycin <-> ADP + Streptomycin 6-phosphate  (cytosol)
   Genes: 1601_._17_._peg_._1016 or 1601_._17_._peg_._97

7. ATP:D-glucose 6-phosphotransferase, EC 2.7.1.1, 2.7.1.2
   ATP + D-Glucose <-> ADP + H+ + D-glucose-6-phosphate  (cytosol)
   Genes: 1601_._17_._peg_._811

Genes: 1601_._17_._peg_._1421, 1601_._17_._peg_._1420, 1601_._17_._peg_._2064, 1601_._17_._peg_._1422, 1601_._17_._peg_._958, 1601_._17_._peg_._1016, 1601_._17_._peg_._97, 1601_._17_._peg_._811, 1601_._17_._peg_._1419